# Sulfur relay system - Sinorhizobium meliloti BL225C
KEGG pathway smq04122
Organism: Sinorhizobium meliloti BL225C (Prokaryotes > Bacteria > Alphaproteobacteria > Sinorhizobium)
Derived from the reference map by orthology, which does not show that the pathway is active here.
Only part of this genome's gene assignments is listed here.
Class: Genetic Information Processing > Folding, sorting and degradation

Genes:
- SinmeB_1364: 3-mercaptopyruvate sulfurtransferase [K01011; EC 2.8.1.1, 2.8.1.2]
- SinmeB_3682: Rhodanese-like protein [K01011; EC 2.8.1.1, 2.8.1.2]
- SinmeB_0794: molybdopterin biosynthesis MoaE protein [K03635; EC 2.8.1.12]
- SinmeB_1408: molybdenum cofactor biosynthesis protein C [K03637; EC 4.6.1.17]
